One subsystem of BiGGr 562_58214, a genome-scale metabolic model of Escherichia coli (genome 562.58214): 14 reactions and 12 genes.
The model file names no subsystems; reactions are grouped by the subsystem or pathway that their identifiers have in BiGG, VMH, KEGG or MetaCyc, so a group may be only a fragment of its pathway.

1. HCO3 equilibration reaction
   carbon dioxide + water ⇌ hydron + hydrogencarbonate  (cytosol)
   Genes: FOMECMBE_02070 or FOMECMBE_01788

2. Cyanate aminohydrolase, EC 4.2.1.104
   cyanate + 3 hydron + hydrogencarbonate → 2 carbon dioxide + ammonium  (cytosol)
   Genes: FOMECMBE_01787

3. Ureidoglycolate hydrolase, EC 3.5.1.116, 3.5.3.19
   water + 2 hydron + (-)-ureidoglycolate → carbon dioxide + glyoxylate + 2 ammonium  (cytosol)
   Genes: FOMECMBE_01617

4. Carbamate kinase, EC 2.7.2.2
   ATP(4-) + carbon dioxide + ammonium ⇌ ADP(3-) + carbamoyl phosphate(2-) + 2 hydron  (cytosol)
   Genes: FOMECMBE_01602

5. NADH:flavorubredoxin oxidoreductase, EC 1.7.1.14
   hydron + NADH(2-) + 2 nitric oxide → water + dinitrogen oxide + NAD(1-)  (cytosol)
   Genes: FOMECMBE_03952 and FOMECMBE_03953

6. Allantoate amidinohydrolase
   allantoate + water + 2 hydron → carbon dioxide + ammonium + (S)-2-ureidoglycine zwitterion  (cytosol)
   Genes: FOMECMBE_01607

7. ureidoglycine aminohydrolase
   water + (S)-2-ureidoglycine zwitterion → ammonium + (-)-ureidoglycolate  (cytosol)
   Genes: FOMECMBE_01608

8. allantoinase, EC 3.5.2.5
   1-(5-hydroxy-2-oxo-2,3-dihydroimidazol-4-yl)urea + water → allantoate + hydron  (cytosol)
   Genes: FOMECMBE_01611

9. nitric oxide dioxygenase, EC 1.14.12.17
   NADPH(4-) + 2 nitric oxide + 2 dioxygen → hydron + NADP(3-) + 2 nitrate  (cytosol)
   Genes: FOMECMBE_04091

10. nitric oxide dioxygenase, EC 1.14.12.17
   NADH(2-) + 2 nitric oxide + 2 dioxygen → hydron + NAD(1-) + 2 nitrate  (cytosol)
   Genes: FOMECMBE_04091

11. oxamate transcarbamoylase, EC 2.1.3.5
   oxalurate + hydrogenphosphate → carbamoyl phosphate(2-) + oxamate  (cytosol)

12. 4-(2-Aminoethyl)-1,2-benzenediol:oxygen oxidoreductase(deaminating)(flavin-containing), EC 1.4.3.21, 1.4.3.4, 1.4.9.2
   dopaminium(1+) + water + dioxygen → 3,4-dihydroxyphenylacetaldehyde + hydrogen peroxide + ammonium  (periplasm)
   Genes: GAP

13. Tyramine:oxygen oxidoreductase(deaminating)(flavin-containing) (periplasm), EC 1.4.3.21, 1.4.3.22, 1.4.3.4
   water + dioxygen + tyraminium → (4-hydroxyphenyl)acetaldehyde + hydrogen peroxide + ammonium  (periplasm)
   Genes: GAP

14. Phenethylamine oxidase, EC 1.4.3.21, 1.4.3.22, 1.4.3.4
   water + dioxygen + 2-phenylethanaminium → hydrogen peroxide + ammonium + phenylacetaldehyde  (periplasm)
   Genes: GAP

Subsystem: Nitrogen metabolism